One subsystem of SRR9220660.asm1 (Gibbons-Lab/2021_microbiome_course_data), a genome-scale metabolic model of an organism or community that the file does not name: 7 reactions and 12 genes.
The model file names no subsystems; reactions are grouped by the subsystem or pathway that their identifiers have in BiGG, VMH, KEGG or MetaCyc, so a group may be only a fragment of its pathway.

reaction | equation | compartment | EC | gene rule | PMID
1,3-propanediol dehydrogenase | 3-Hydroxypropanal + H+ + Nicotinamide adenine dinucleotide - reduced <-> 1,3-Propanediol + Nicotinamide adenine dinucleotide | cytosol | 1.1.1.202 | k141_831_45 | -
Glycerol-3-phosphate dehydrogenase (FAD) | Flavin adenine dinucleotide oxidized + Glycerol 3-phosphate <-> Dihydroxyacetone phosphate + Flavin adenine dinucleotide reduced | cytosol | 1.1.5.3, 1.1.99.5 | k141_250_131 | -
Isobutyryl-CoA mutase | Butanoyl-CoA <-> Isobutyryl-CoA | cytosol | 5.4.99.13 | k141_463_67 | -
Inositol 2-dehydrogenase | Myo-Inositol + Nicotinamide adenine dinucleotide -> 2-Inosose + H+ + Nicotinamide adenine dinucleotide - reduced | cytosol | 1.1.1.18 | k141_703_13 | -
3-oxoacid CoA-transferase (Succinyl-CoA: acetoacetate) | Acetoacetate + Succinyl-CoA <-> Acetoacetyl-CoA + Succinate | cytosol | 2.8.3.5 | k141_463_64 or k141_689_29 or (k141_689_29 and k141_689_30) | -
Fumarate reductase / succinate dehydrogenase (irreversible) (periplasmic, membrane potential dissipating) | 2 H+ [periplasm] + Menaquinone 8 [cytosol] + Succinate [cytosol] -> Fumarate [cytosol] + 2 H+ [cytosol] + Menaquinol 8 [cytosol] | several | - | k141_242_85 | -
Pyruvate,phosphate dikinase. | ATP + Phosphate + Pyruvate -> AMP + H+ + Phosphoenolpyruvate + Diphosphate | cytosol | 2.7.9.1 | k141_463_172 or k141_700_106 or k141_700_83 or k141_703_92 | -

Subsystem: Central Metabolism